Organism: Escherichia coli O111:H- str. 11128
Category: Metabolite Pathway / Metabolic
Propagated by homology from PW000887

Description:
The synthesis of amino sugars and nucleotide sugars starts with the phosphorylation of N-Acetylmuramic acid (MurNac) through its transport from the periplasmic space to the cytoplasm. Once in the cytoplasm, MurNac and water undergo a reversible reaction through a N-acetylmuramic acid 6-phosphate etherase, producing a D-lactic acid and N-Acetyl-D-Glucosamine 6-phosphate. This latter compound can also be introduced into the cytoplasm through a phosphorylating PTS permase in the inner membrane that allows for the transport of N-Acetyl-D-glucosamine from the periplasmic space. N-Acetyl-D-Glucosamine 6-phosphate can also be obtained from chitin dependent reactions. Chitin is hydrated through a bifunctional chitinase to produce chitobiose. This in turn gets hydrated by a beta-hexosaminidase to produce N-acetyl-D-glucosamine. The latter undergoes an atp dependent phosphorylation leading to the production of N-Acetyl-D-Glucosamine 6-phosphate. N-Acetyl-D-Glucosamine 6-phosphate is then be deacetylated in order to produce Glucosamine 6-phosphate through a N-acetylglucosamine-6-phosphate deacetylase. This compound can either be isomerized or deaminated into Beta-D-fructofuranose 6-phosphate through a glucosamine-fructose-6-phosphate aminotransferase and a glucosamine-6-phosphate deaminase respectively. Glucosamine 6-phosphate undergoes a reversible reaction to glucosamine 1 phosphate through a phosphoglucosamine mutase. This compound is then acetylated through a bifunctional protein glmU to produce a N-Acetyl glucosamine 1-phosphate. N-Acetyl glucosamine 1-phosphate enters the nucleotide sugar synthesis by reacting with UTP and hydrogen ion through a bifunctional protein glmU releasing pyrophosphate and a Uridine diphosphate-N-acetylglucosamine.This compound can either be isomerized into a UDP-N-acetyl-D-mannosamine or undergo a reaction with phosphoenolpyruvic acid through UDP-N-acetylglucosamine 1-carboxyvinyltransferase releasing a phosphate and a UDP-N-Acetyl-alpha-D-glucosamine-enolpyruvate. UDP-N-acetyl-D-mannosamine undergoes a NAD dependent dehydrogenation through a UDP-N-acetyl-D-mannosamine dehydrogenase, releasing NADH, a hydrogen ion and a UDP-N-Acetyl-alpha-D-mannosaminuronate, This compound is then used in the production of enterobacterial common antigens. UDP-N-Acetyl-alpha-D-glucosamine-enolpyruvate is reduced through a NADPH dependent UDP-N-acetylenolpyruvoylglucosamine reductase, releasing a NADP and a UDP-N-acetyl-alpha-D-muramate. This compound is involved in the D-glutamine and D-glutamate metabolism.

References:
PMID 9143339, PMID 16630633, PMID 2668691, PMID 3284790, PMID 8240271, PMID 2190615, PMID 15489439, PMID 8905232, PMID 9278503, PMID 16738553, PMID 2661540, PMID 1530890

Pathway: Amino Sugar and Nucleotide Sugar Metabolism II (SMP0449129, PW466155)